712124.0 (lanl/friendlyNets): Peptidoglycan biosynthesis
Organism: Actinomyces sp. oral taxon 448
8 reactions and 7 genes.
The model file names no subsystems; reactions are grouped by the subsystem or pathway that their identifiers have in BiGG, VMH, KEGG or MetaCyc, so a group may be only a fragment of its pathway.

reaction | equation | compartment | EC | gene rule | PMID
rxn02009_c0: UDP-N-acetylmuramoyl-L-alanyl-D-glutamate:L-lysine gamma-ligase (ADP-forming) | L-Lysine + UDP-N-acetylmuramoyl-L-alanyl-D-glutamate + ATP => UDP-N-acetylmuramoyl-L-alanyl-D-glutamyl-L-lysine + ADP + Phosphate + H+ | cytosol | 6.3.2.7 | EGQ73981.1 | -
rxn03141_c0: UDP-N-acetylmuramoyl-L-alanyl-D-glutamyl-L-lysine:alanyl-D-alanine | Ala-Ala + UDP-N-acetylmuramoyl-L-alanyl-gamma-D-glutamyl-L-lysine + ATP => ADP + Phosphate + H+ + UDPMurAc(oyl-L-Ala-D-gamma-Glu-L-Lys-D-Ala-D-Ala) | cytosol | 6.3.2.10 | EGQ73982.1 | -
rxn03903_c0: UDPMurAc(oyl-L-Ala-D-gamma-Glu-L-Lys-D-Ala-D-Ala):undecaprenyl-phosphate phospho-N-acetylmuramoyl-pentapeptide-transferase | Undecaprenylphosphate + UDPMurAc(oyl-L-Ala-D-gamma-Glu-L-Lys-D-Ala-D-Ala) <=> MurAc(oyl-L-Ala-D-gamma-Glu-L-Lys-D-Ala-D-Ala)-diphospho- undecaprenol + UMP | cytosol | 2.7.8.13 | EGQ73983.1 | -
rxn03904_c0: UDP-N-acetylmuramoyl-L-alanyl-gamma-D-glutamyl-meso-2,6-diaminopimeloyl-D-alanyl-D-alanine:undecaprenyl-phosphate phospho-N-acetylmuramoyl-pentapeptide-transferase | UDP-N-acetylmuramoyl-L-alanyl-D-glutamyl-6-carboxy-L-lysyl-D-alanyl- D-alanine + Undecaprenylphosphate <=> UMP + Undecaprenyl-diphospho-N-acetylmuramoyl-L-alanyl-D-glutamyl-meso-2-6-diaminopimeloyl-D-alanyl-D-alanine | cytosol | 2.7.8.13 | EGQ73983.1 | -
rxn03408_c0: UDP-N-acetyl-D-glucosamine:undecaprenyl-diphospho-N-acetylmuramoyl-L-alanyl-gamma-D-glutamyl-meso-2,6-diaminopimeloyl-D-alanyl-D-alanine 4-beta-N-acetylglucosaminlytransferase | UDP-N-acetylglucosamine + Undecaprenyl-diphospho-N-acetylmuramoyl-L-alanyl-D-glutamyl-meso-2-6-diaminopimeloyl-D-alanyl-D-alanine <=> UDP + Undecaprenyl-diphospho-N-acetylmuramoyl--N-acetylglucosamine-L-ala-D-glu-meso-2-6-diaminopimeloyl-D-ala-D-ala | cytosol | 2.4.1.227 | EGQ73986.1 | -
rxn03933_c0: UDP-N-acetyl-D-glucosamine:N-acetyl-alpha-D-muramyl(oyl-L-Ala-gamma-D-Glu-L-Lys-D-Ala-D-Ala)-diphosphoundecaprenol 4-beta-N-acetylglucosaminlytransferase | UDP-N-acetylglucosamine + MurAc(oyl-L-Ala-D-gamma-Glu-L-Lys-D-Ala-D-Ala)-diphospho- undecaprenol <=> UDP + Undecaprenyl-diphospho-N-acetylmuramoyl-(N-acetylglucosamine)-L-alanyl-gamma-D-glutamyl-L-lysyl-D-alanyl-D-alanine | cytosol | 2.4.1.227 | EGQ73986.1 | -
rxn03407_c0: Undecaprenyl-diphospho-N-acetylmuramoyl-(N-acetylglucosamine)-L-alanyl-gamma-D-glutamyl-L-lysyl-D-alanyl-D-alanine:ammonia ligase (ADP-forming) | Undecaprenyl-diphospho-N-acetylmuramoyl-(N-acetylglucosamine)-L-alanyl-gamma-D-glutamyl-L-lysyl-D-alanyl-D-alanine + ATP + NH3 => Undecaprenyl-diphospho-N-acetylmuramoyl-(N-acetylglucosamine)-L-alanyl-D-isoglutaminyl-L-lysyl-D-alanyl-D-alanine + ADP + Phosphate + H+ | cytosol | 6.3.5.- | EGQ73213.1 or EGQ73219.1 | -
rxn03901_c0: Undecaprenyl-diphosphate phosphohydrolase | H2O + Bactoprenyl diphosphate => Phosphate + 2 H+ + Undecaprenylphosphate | cytosol | 3.6.1.27 | EGQ72993.1 | -